Biotin metabolism in Helicobacter pylori CPY6311
Subsystem of AGORA2 Helicobacter pylori CPY6311, a genome-scale metabolic model of Helicobacter pylori CPY6311, version 2.01. It holds 8 reactions and 7 genes.
Reactions are grouped by the subsystem they have in other AGORA2 strains.

reaction | equation | compartment | EC | gene rule | PMID
8-amino-7-oxononanoate synthase | L-alanine + H+ + Pimeloyl-CoA <=> 8-Amino-7-oxononanoate + CO2 + CoA | cytoplasm | 2.3.1.47 | - | -
adenosylmethionine-8-amino-7-oxononanoate transaminase | 8-Amino-7-oxononanoate + S-Adenosyl-L-methionine <=> S-Adenosyl-4-methylthio-2-oxobutanoate + 7,8-Diaminononanoate | cytoplasm | 2.6.1.62 | 992022.3.1004.peg | -
dethiobiotin synthase | ATP + CO2 + 7,8-Diaminononanoate => ADP + Dethiobiotin + 3 H+ + phosphate | cytoplasm | 6.3.3.3 | 992022.3.1360.peg | -
Biotin synthase | S-Adenosyl-L-methionine + Dethiobiotin + Sulfur => Biotin + 5-Deoxyadenosine + H+ + L-methionine | cytoplasm | 2.8.1.6 | 992022.3.1371.peg | -
Biotin sulfoxide reductase | d-biotin d-sulfoxide + H+ + NADH => Biotin + H2O + NAD+ | cytoplasm | 1.-.-.- | DV50_RS07435 | -
Biotin sulfoxide reductase | d-biotin d-sulfoxide + H+ + NADPH => Biotin + H2O + NADP+ | cytoplasm | 1.-.-.- | DV50_RS07435 | -
biotin-carboxyl-carrier-protein:carbon-dioxide ligase (ADP-forming) | Holocarboxylase (biotin covalent bound to Lys residue of apoC) + ATP + Bicarbonate => ADP + Carboxybiotin-carboxyl-carrier protein + H+ + phosphate | cytoplasm | - | unknown gene and DV50_RS07255 and unknown gene and DV50_RS07250 | -
Malonyl-CoA methyltransferase BioC | S-Adenosyl-L-methionine + Malonyl-CoA => S-Adenosyl-L-homocysteine + Malonyl-CoA methyl ester | cytoplasm | 2.1.1.197 | 992022.3.1255_2.peg | -

Genes: 992022.3.1004.peg, DV50_RS07435, DV50_RS07255, DV50_RS07250, 992022.3.1371.peg, 992022.3.1360.peg, 992022.3.1255_2.peg